# Biosynthesis of secondary metabolites - Fusarium keratoplasticum (part 2 of 3)
KEGG pathway fkr01110
Organism: Fusarium keratoplasticum (Eukaryotes > Fungi > Ascomycetes > Sordariomycetes)
Derived from the reference map by orthology, which does not show that the pathway is active here.

## Fusarinine C biosynthesis, ornithine => fusarinine C (module M01071, partly present)
2. Mevalonyl-CoA => Anhydromevalonyl-CoA. Reaction R13752. No gene is listed for this step.
3. New starting compound: L-Ornithine => N5-Hydroxy-L-ornithine. L-Ornithine + NADH + H+ + Oxygen <=> N5-Hydroxy-L-ornithine + NAD+ + H2O (R10790, EC 1.14.13.196). Catalysed by L-ornithine N5-monooxygenase: NCS57_00306800. Alternatively: Reaction R10789 (NCS57_00306800), as in step 1 of module M01070.
4. Anhydromevalonyl-CoA + N5-Hydroxy-L-ornithine => N5-Anhydromevalonyl-N5-hydroxy-L-ornithine. N5-Hydroxy-L-ornithine + Anhydromevalonyl-CoA <=> N5-Anhydromevalonyl-N5-hydroxy-L-ornithine + CoA (R13753, EC 2.3.1.-). Catalysed by N5-hydroxy-L-ornithine N5-transacylase: NCS57_01053400, NCS57_01351000, NCS57_01399100.
5. N5-Anhydromevalonyl-N5-hydroxy-L-ornithine => Fusarinine C. 3 N5-Anhydromevalonyl-N5-hydroxy-L-ornithine <=> Fusarinine C (R13754). Catalysed by fusarinine C synthase: NCS57_01053200, NCS57_01398900.

## Chanoclavine aldehyde biosynthesis, tryptophan => chanoclavine-I aldehyde (module M00963, partly present)
1. L-Tryptophan <=> 4-(3-Methylbut-2-enyl)-L-tryptophan. Reaction R01657. No gene is listed for this step.
2. 4-(3-Methylbut-2-enyl)-L-tryptophan <=> 4-Dimethylallyl-L-abrine. 4-(3-Methylbut-2-enyl)-L-tryptophan + S-Adenosyl-L-methionine <=> 4-Dimethylallyl-L-abrine + S-Adenosyl-L-homocysteine (R10166, EC 2.1.1.261). Catalysed by 4-dimethylallyltryptophan N-methyltransferase: NCS57_00387600.
3. 4-Dimethylallyl-L-abrine => Chanoclavine-I. Reaction R12104. No gene is listed for this step.
4. Chanoclavine-I <=> Chanoclavine-I aldehyde. Chanoclavine-I + NAD+ <=> Chanoclavine-I aldehyde + NADH + H+ (R10128, EC 1.1.1.332). Catalysed by chanoclavine-I dehydrogenase: NCS57_00758700.

## Further reactions
  Cycloartenol <=> 24-Methylidenecycloartanol. Cycloartenol + S-Adenosyl-L-methionine <=> 24-Methylidenecycloartanol + S-Adenosyl-L-homocysteine (R07481, EC 2.1.1.41). Catalysed by sterol 24-C-methyltransferase: NCS57_00216400, NCS57_00451800.
  Cycloeucalenol <=> Obtusifoliol (R03775, EC 5.5.1.9). Catalysed by cycloeucalenol cycloisomerase: NCS57_01483300.
  Obtusifoliol <=> 4alpha-Methyl-5alpha-ergosta-8,14,24(28)-trien-3beta-ol. Obtusifoliol + 3 [Reduced NADPH---hemoprotein reductase] + 3 Oxygen <=> 4alpha-Methyl-5alpha-ergosta-8,14,24(28)-trien-3beta-ol + Formate + 3 [Oxidized NADPH---hemoprotein reductase] + 4 H2O (R05731, EC 1.14.14.154). Catalysed by sterol 14alpha-demethylase: NCS57_00083700.
  4alpha-Methyl-5alpha-ergosta-8,14,24(28)-trien-3beta-ol <=> 4alpha-Methylfecosterol. 4alpha-Methyl-5alpha-ergosta-8,14,24(28)-trien-3beta-ol + NADPH + H+ <=> 4alpha-Methylfecosterol + NADP+ (R07483, EC 1.3.1.70). Catalysed by Delta14-sterol reductase: NCS57_00644700, NCS57_00908200.
  4alpha-Methylfecosterol <=> 24-Methylenelophenol (R07484, EC 5.3.3.5). Catalysed by cholestenol Delta-isomerase: NCS57_00685700, NCS57_01036100.
  Delta7-Avenasterol <=> 5-Dehydroavenasterol. Delta7-Avenasterol + 2 Ferrocytochrome b5 + Oxygen + 2 H+ <=> 5-Dehydroavenasterol + 2 Ferricytochrome b5 + 2 H2O (R07486, EC 1.14.19.20). Catalysed by Delta7-sterol 5-desaturase: NCS57_00889300, NCS57_01005700.
  5-Dehydroavenasterol <=> Isofucosterol (R07487, EC 1.3.1.21). Catalysed by 7-dehydrocholesterol reductase: NCS57_00792700.
  5-Dehydroepisterol <=> 24-Methylenecholesterol (R07492, EC 1.3.1.21). Catalysed by 7-dehydrocholesterol reductase: NCS57_00792700.
  Norsolorinic acid <=> (1'S)-Averantin. (1'S)-Averantin + NADP+ <=> Norsolorinic acid + NADPH + H+ (R10309, EC 1.1.1.349). Catalysed by norsolorinic acid ketoreductase: NCS57_00920500, NCS57_00926800, NCS57_00952200, NCS57_01357800.
  (1'S,5'S)-5'-Hydroxyaverantin <=> 5'-Oxoaverantin. (1'S,5'S)-5'-Hydroxyaverantin + NAD+ <=> 5'-Oxoaverantin + NADH + H+ (R10310, EC 1.1.1.352). Catalysed by 5'-hydroxyaverantin dehydrogenase: NCS57_00764400.
  (1'S,5'R)-5'-Hydroxyaverantin <=> 5'-Oxoaverantin. (1'S,5'R)-5'-Hydroxyaverantin + NAD+ <=> 5'-Oxoaverantin + NADH + H+ (R10311, EC 1.1.1.352). Catalysed by 5'-hydroxyaverantin dehydrogenase: NCS57_00764400.
  Versiconal hemiacetal acetate <=> Versiconal. Versiconal hemiacetal acetate + H2O <=> Versiconal + Acetate (R10401, EC 3.1.1.94). Catalysed by versiconal hemiacetal acetate esterase: NCS57_00911800.
  3-Oxo-OPC8-CoA <=> OPC6-CoA. OPC6-CoA + Acetyl-CoA <=> CoA + 3-Oxo-OPC8-CoA (R07891, EC 2.3.1.16). Catalysed by acetyl-CoA acyltransferase 1: NCS57_00218000, NCS57_00290400, NCS57_00367900, NCS57_00789100, NCS57_00841200.
  3-Oxo-OPC6-CoA <=> OPC4-CoA. OPC4-CoA + Acetyl-CoA <=> CoA + 3-Oxo-OPC6-CoA (R07895, EC 2.3.1.16). Catalysed by acetyl-CoA acyltransferase 1: NCS57_00218000, NCS57_00290400, NCS57_00367900, NCS57_00789100, NCS57_00841200.
  3-Oxo-OPC4-CoA <=> (+)-7-Isojasmonic acid CoA. (+)-7-Isojasmonic acid CoA + Acetyl-CoA <=> CoA + 3-Oxo-OPC4-CoA (R07899, EC 2.3.1.16). Catalysed by acetyl-CoA acyltransferase 1: NCS57_00218000, NCS57_00290400, NCS57_00367900, NCS57_00789100, NCS57_00841200.
  L-Phenylalanine <=> trans-Cinnamate. L-Phenylalanine <=> trans-Cinnamate + Ammonia (R00697, EC 4.3.1.24). Catalysed by phenylalanine ammonia-lyase: NCS57_00294500.
  4-Coumarate <=> p-Coumaroyl-CoA. ATP + 4-Coumarate + CoA <=> AMP + Diphosphate + p-Coumaroyl-CoA (R01616, EC 6.2.1.12). Catalysed by 4-coumarate--CoA ligase: NCS57_00755000, NCS57_01298300.
  trans-Anhydromevalonate 5-phosphate <=> Isopentenyl phosphate. trans-Anhydromevalonate 5-phosphate <=> Isopentenyl phosphate + CO2 (R12895, EC 4.1.1.126). Catalysed by flavin prenyltransferase: NCS57_00360400, NCS57_00826000, NCS57_01359100.
  4-Hydroxybenzoate + all-trans-Polyprenyl diphosphate <=> 4-Hydroxy-3-polyprenylbenzoate. all-trans-Polyprenyl diphosphate + 4-Hydroxybenzoate <=> 4-Hydroxy-3-polyprenylbenzoate + Diphosphate (R05000, EC 2.5.1.39). Catalysed by 4-hydroxybenzoate polyprenyltransferase: NCS57_00710900.
  4-Hydroxy-3-polyprenylbenzoate <=> 2-Polyprenylphenol. 2-Polyprenylphenol + CO2 <=> 4-Hydroxy-3-polyprenylbenzoate (R04985, EC 4.1.1.98). Catalysed by flavin prenyltransferase: NCS57_00360400, NCS57_00826000, NCS57_01359100.
  2-Methoxy-6-all-trans-polyprenyl-1,4-benzoquinol <=> 5-Methoxy-2-methyl-3-(all-trans-polyprenyl)benzene-1,4-diol. S-Adenosyl-L-methionine + 2-Methoxy-6-all-trans-polyprenyl-1,4-benzoquinol <=> S-Adenosyl-L-homocysteine + 5-Methoxy-2-methyl-3-(all-trans-polyprenyl)benzene-1,4-diol (R09737, EC 2.1.1.201). Catalysed by 2-methoxy-6-polyprenyl-1,4-benzoquinol methylase: NCS57_00302500.
  D-Fructose 6-phosphate <=> D-Mannose 6-phosphate. D-Mannose 6-phosphate <=> D-Fructose 6-phosphate (R00772, EC 5.3.1.8). Catalysed by mannose-6-phosphate isomerase: NCS57_00311200, NCS57_01072100.
  D-Mannose 6-phosphate <=> D-Mannose 1-phosphate (R01818, EC 5.4.2.8). Catalysed by phosphomannomutase: NCS57_00593700.
  D-Mannose 1-phosphate <=> GDP-mannose. GTP + D-Mannose 1-phosphate <=> Diphosphate + GDP-mannose (R00885, EC 2.7.7.13). Catalysed by mannose-1-phosphate guanylyltransferase: NCS57_00309400, NCS57_00399800.
  L-Methionine <=> S-Adenosyl-L-methionine. Orthophosphate + Diphosphate + S-Adenosyl-L-methionine <=> ATP + L-Methionine + H2O (R00177, EC 2.5.1.6). Catalysed by S-adenosylmethionine synthetase: NCS57_00107000.
  L-Aspartate 4-semialdehyde <=> (2S,4S)-4-Hydroxy-2,3,4,5-tetrahydrodipicolinate. L-Aspartate 4-semialdehyde + Pyruvate <=> (2S,4S)-4-Hydroxy-2,3,4,5-tetrahydrodipicolinate + H2O (R10147, EC 4.3.3.7). Catalysed by 4-hydroxy-tetrahydrodipicolinate synthase: NCS57_01440500.
  Phosphoenolpyruvate <=> 3-Phosphonopyruvate (R00661, EC 5.4.2.9). Catalysed by phosphoenolpyruvate phosphomutase: NCS57_01069000.
  L-Tryptophan <=> Tryptamine. L-Tryptophan <=> Tryptamine + CO2 (R00685, EC 4.1.1.105, 4.1.1.28). Catalysed by aromatic-L-amino-acid/L-tryptophan decarboxylase: NCS57_01233500.
  Amylose <=> Starch (R02110, EC 2.4.1.18). Catalysed by 1,4-alpha-glucan branching enzyme: NCS57_01051200.
  Lycopene <=> gamma-Carotene (R05341, EC 5.5.1.19). Catalysed by 15-cis-phytoene synthase / lycopene beta-cyclase: NCS57_01320800.
  gamma-Carotene <=> beta-Carotene (R03824, EC 5.5.1.19). Catalysed by 15-cis-phytoene synthase / lycopene beta-cyclase: NCS57_01320800.
  L-Arogenate <=> L-Phenylalanine. L-Arogenate <=> L-Phenylalanine + H2O + CO2 (R00691, EC 4.2.1.51). Catalysed by prephenate dehydratase: NCS57_01036500.
  O-Acetyl-L-serine + Hydrogen sulfide <=> L-Cysteine. O-Acetyl-L-serine + Hydrogen sulfide <=> L-Cysteine + Acetate (R00897, EC 2.5.1.47). Catalysed by cysteine synthase: NCS57_00135300; O-acetylhomoserine/O-acetylserine sulfhydrylase: NCS57_00039700, NCS57_00498900, NCS57_00963000.
  3-Dehydroshikimate <=> 3,4-Dihydroxybenzoate. 3-Dehydroshikimate <=> 3,4-Dihydroxybenzoate + H2O (R01627, EC 4.2.1.118). Catalysed by 3-dehydroshikimate dehydratase: NCS57_00208200, NCS57_01454500.
  L-Histidine => Hercynine. L-Histidine + 3 S-Adenosyl-L-methionine + H+ <=> Hercynine + 3 S-Adenosyl-L-homocysteine (R01169, EC 2.1.1.44). Catalysed by L-histidine Nalpha-methyltransferase / hercynylcysteine S-oxide synthase: NCS57_01018600, NCS57_01307200.
  trans,trans-Farnesyl diphosphate <=> ditrans,polycis-Polyprenyl diphosphate. trans,trans-Farnesyl diphosphate + n Isopentenyl diphosphate <=> ditrans,polycis-Polyprenyl diphosphate + n Diphosphate (R05556, EC 2.5.1.87). Catalysed by ditrans,polycis-polyprenyl diphosphate synthase: NCS57_00120800; dehydrodolichyl diphosphate syntase complex subunit NUS1: NCS57_00059300.
  trans,trans-Farnesyl diphosphate <=> all-trans-Hexaprenyl diphosphate. trans,trans-Farnesyl diphosphate + 3 Isopentenyl diphosphate <=> all-trans-Hexaprenyl diphosphate + 3 Diphosphate (R09245, EC 2.5.1.83). Catalysed by hexaprenyl diphosphate synthase: NCS57_00686000.
  trans,trans-Farnesyl diphosphate <=> S-Farnesyl protein. trans,trans-Farnesyl diphosphate + Protein-cysteine <=> S-Farnesyl protein + Diphosphate (R09844, EC 2.5.1.58). Catalysed by protein farnesyltransferase subunit beta: NCS57_00399600; protein farnesyltransferase/geranylgeranyltransferase type-1 subunit alpha: NCS57_01169100.
  S-Farnesyl protein <=> Protein C-terminal S-farnesyl-L-cysteine. S-Farnesyl protein + H2O <=> Protein C-terminal S-farnesyl-L-cysteine + Peptide (R09845, EC 3.4.24.84). Catalysed by STE24 endopeptidase: NCS57_01167700; intramembrane prenyl-peptidase: NCS57_00891300.
  Protein C-terminal S-farnesyl-L-cysteine <=> Protein C-terminal S-farnesyl-L-cysteine methyl ester. S-Adenosyl-L-methionine + Protein C-terminal S-farnesyl-L-cysteine <=> S-Adenosyl-L-homocysteine + Protein C-terminal S-farnesyl-L-cysteine methyl ester (R04496, EC 2.1.1.100). Catalysed by protein-S-isoprenylcysteine O-methyltransferase: NCS57_00633900.
  Farnesylcysteine <=> 2-trans,6-trans-Farnesal. Farnesylcysteine + Oxygen + H2O <=> 2-trans,6-trans-Farnesal + L-Cysteine + Hydrogen peroxide (R09562, EC 1.8.3.5, 1.8.3.6). Catalysed by prenylcysteine oxidase / farnesylcysteine lyase: NCS57_00578900.
  Lanosterol <=> 4,4-Dimethyl-5alpha-cholesta-8,14,24-trien-3beta-ol. Lanosterol + 6 Reduced ferredoxin + 6 H+ + 3 Oxygen <=> 4,4-Dimethyl-5alpha-cholesta-8,14,24-trien-3beta-ol + Formate + 6 Oxidized ferredoxin + 4 H2O (R12323, EC 1.14.15.36). Catalysed by sterol 14alpha-demethylase: NCS57_00083700.
  Acyl-carrier protein + Malonyl-CoA <=> Malonyl-[acyl-carrier protein]. Malonyl-CoA + Acyl-carrier protein <=> CoA + Malonyl-[acyl-carrier protein] (R01626, EC 2.3.1.39). Catalysed by [acyl-carrier-protein] S-malonyltransferase: NCS57_00734400.
  Acetyl-CoA + Oxaloacetate <=> Citrate. ATP + Citrate + CoA <=> ADP + Orthophosphate + Acetyl-CoA + Oxaloacetate (R00352, EC 2.3.3.8). Catalysed by ATP citrate (pro-S)-lyase: NCS57_00577500.
  Acetyl-CoA <=> Malonyl-CoA. ATP + Acetyl-CoA + HCO3- <=> ADP + Orthophosphate + Malonyl-CoA (R00742, EC 6.4.1.2). Catalysed by acetyl-CoA carboxylase / biotin carboxylase 1: NCS57_00649000.
  Acetaldehyde <=> Acetate. Acetaldehyde + NAD+ + H2O <=> Acetate + NADH + H+ (R00710, EC 1.2.1.3). Catalysed by aldehyde dehydrogenase (NAD+): NCS57_00129000, NCS57_00164600, NCS57_00360000, NCS57_00517000, NCS57_00517700, NCS57_00669600, NCS57_00758600, NCS57_00793400, NCS57_00806100, NCS57_00829700, NCS57_00848600, NCS57_00907400, NCS57_01068000, NCS57_01223600, NCS57_01254900, NCS57_01430900, NCS57_01467000, NCS57_01488100.
  Propanoyl-CoA + Acetyl-CoA <=> 2-Methylacetoacetyl-CoA. Propanoyl-CoA + Acetyl-CoA <=> CoA + 2-Methylacetoacetyl-CoA (R00927, EC 2.3.1.16). Catalysed by acetyl-CoA acyltransferase 1: NCS57_00218000, NCS57_00290400, NCS57_00367900, NCS57_00789100, NCS57_00841200.
  cis-beta-D-Glucosyl-2-hydroxycinnamate <=> cis-2-Hydroxycinnamate. cis-beta-D-Glucosyl-2-hydroxycinnamate + H2O <=> cis-2-Hydroxycinnamate + D-Glucose (R04998, EC 3.2.1.21). Catalysed by beta-glucosidase: NCS57_00361800, NCS57_00623300, NCS57_00929300, NCS57_01109500, NCS57_01211600, NCS57_01434900; beta-glucosidase: NCS57_00152800, NCS57_00176900, NCS57_00325500, NCS57_00349600, NCS57_00362800, NCS57_00377500, NCS57_00394400, NCS57_00473000, NCS57_00511600, NCS57_00644800, NCS57_00663600, NCS57_00679200, NCS57_00793800, NCS57_00795600, NCS57_00798600, NCS57_00845000, NCS57_00898500, NCS57_00926300, NCS57_00927200, NCS57_00929100, NCS57_01056900, NCS57_01162300, NCS57_01186200, NCS57_01187300, NCS57_01219800, NCS57_01295500, NCS57_01313800, NCS57_01333500, NCS57_01338900, NCS57_01343500, NCS57_01352700, NCS57_01395700, NCS57_01451500.
  trans-Cinnamate <=> Cinnamoyl-CoA. ATP + trans-Cinnamate + CoA <=> AMP + Diphosphate + Cinnamoyl-CoA (R02255, EC 6.2.1.12). Catalysed by 4-coumarate--CoA ligase: NCS57_00755000, NCS57_01298300.
  Very-long-chain acyl-CoA + Malonyl-CoA <=> Very-long-chain 3-oxoacyl-CoA. Very-long-chain acyl-CoA + Malonyl-CoA <=> Very-long-chain 3-oxoacyl-CoA + CO2 + CoA (R10825, EC 2.3.1.199). Catalysed by fatty acid elongase 3: NCS57_01135300.
  Malonyl-CoA <=> Dodecanoyl-[acyl-carrier protein]. Malonyl-CoA + Acetyl-CoA <=> Dodecanoyl-[acyl-carrier protein] (R11671). Catalysed by 3-oxoacyl-[acyl-carrier protein] reductase: NCS57_00823400, NCS57_01083000, NCS57_01222300, NCS57_01387300, NCS57_01439500; [acyl-carrier-protein] S-malonyltransferase: NCS57_00734400.
  4-Hydroxybenzoate + all-trans-Nonaprenyl diphosphate <=> 3-Nonaprenyl-4-hydroxybenzoate. all-trans-Nonaprenyl diphosphate + 4-Hydroxybenzoate <=> Diphosphate + 3-Nonaprenyl-4-hydroxybenzoate (R07273, EC 2.5.1.39). Catalysed by 4-hydroxybenzoate polyprenyltransferase: NCS57_00710900.
  L-Aspartate <=> Oxaloacetate. L-Aspartate + 2-Oxoglutarate <=> Oxaloacetate + L-Glutamate (R00355, EC 2.6.1.1). Catalysed by aspartate aminotransferase, cytoplasmic: NCS57_00253300, NCS57_00984200, NCS57_01338200; aspartate aminotransferase, mitochondrial: NCS57_00709300.
  Oxaloacetate <=> Phosphoenolpyruvate. ATP + Oxaloacetate <=> ADP + Phosphoenolpyruvate + CO2 (R00341, EC 4.1.1.49). Catalysed by phosphoenolpyruvate carboxykinase (ATP): NCS57_00383900.
  Pyruvate <=> Phosphoenolpyruvate. ATP + Pyruvate + H2O <=> AMP + Phosphoenolpyruvate + Orthophosphate (R00199, EC 2.7.9.2). Catalysed by pyruvate, water dikinase: NCS57_01217600, NCS57_01297500.
  Pyruvate <=> Phosphoenolpyruvate. ATP + Pyruvate <=> ADP + Phosphoenolpyruvate (R00200, EC 2.7.1.40). Catalysed by pyruvate kinase: NCS57_01105300.
  Pyruvate <=> Acetyl-CoA. Pyruvate + CoA + NAD+ <=> Acetyl-CoA + CO2 + NADH + H+ (R00209, EC 1.2.1.104). Catalysed by pyruvate dehydrogenase E1 component subunit alpha: NCS57_01039500; pyruvate dehydrogenase E1 component subunit beta: NCS57_00451700; dihydrolipoyl dehydrogenase: NCS57_00549800; pyruvate dehydrogenase E2 component (dihydrolipoyllysine-residue acetyltransferase): NCS57_00850500.
  4-Coumarate <=> 4-Hydroxystyrene. 4-Coumarate <=> 4-Hydroxystyrene + CO2 (R02952, EC 4.1.1.102). Catalysed by flavin prenyltransferase: NCS57_00360400, NCS57_00826000, NCS57_01359100.
  Caffeate <=> Caffeoyl-CoA. ATP + Caffeate + CoA <=> AMP + Diphosphate + Caffeoyl-CoA (R01943, EC 6.2.1.12). Catalysed by 4-coumarate--CoA ligase: NCS57_00755000, NCS57_01298300.
  Ferulate <=> Feruloyl-CoA. ATP + Ferulate + CoA <=> AMP + Diphosphate + Feruloyl-CoA (R02194, EC 6.2.1.12). Catalysed by 4-coumarate--CoA ligase: NCS57_00755000, NCS57_01298300.
  Sinapyl alcohol <=> Syringyl lignin (R03919, EC 1.11.1.21). Catalysed by catalase-peroxidase: NCS57_01347700, NCS57_01369400.
  Sinapate <=> Sinapoyl-CoA. ATP + Sinapate + CoA <=> AMP + Diphosphate + Sinapoyl-CoA (R02221, EC 6.2.1.12). Catalysed by 4-coumarate--CoA ligase: NCS57_00755000, NCS57_01298300.
  5-Hydroxyferulic acid <=> 5-Hydroxyferuloyl-CoA. 5-Hydroxyferulic acid + CoA + ATP <=> 5-Hydroxyferuloyl-CoA + AMP + Diphosphate (R06583, EC 6.2.1.12). Catalysed by 4-coumarate--CoA ligase: NCS57_00755000, NCS57_01298300.
  3,4-Dihydroxy-L-phenylalanine <=> Dopamine. 3,4-Dihydroxy-L-phenylalanine <=> Dopamine + CO2 (R02080, EC 4.1.1.28). Catalysed by aromatic-L-amino-acid/L-tryptophan decarboxylase: NCS57_01233500.
  Dopamine <=> 3,4-Dihydroxyphenylacetaldehyde. Dopamine + H2O + Oxygen <=> 3,4-Dihydroxyphenylacetaldehyde + Ammonia + Hydrogen peroxide (R04300, EC 1.4.3.21, 1.4.3.4). Catalysed by monoamine oxidase: NCS57_00532700, NCS57_00796600, NCS57_01086300, NCS57_01319200, NCS57_01459100; primary-amine oxidase: NCS57_00198600, NCS57_00326700, NCS57_00471300, NCS57_00521700, NCS57_00904000, NCS57_00932000, NCS57_01067800, NCS57_01075000, NCS57_01285900, NCS57_01412200, NCS57_01491800.
  L-Tyrosine <=> 3,4-Dihydroxy-L-phenylalanine. L-Tyrosine + Oxygen <=> 3,4-Dihydroxy-L-phenylalanine + H2O (R00731, EC 1.14.18.1). Catalysed by tyrosinase: NCS57_00191000, NCS57_00292200, NCS57_00364100, NCS57_00676300, NCS57_01020500, NCS57_01257400, NCS57_01393600, NCS57_01420700, NCS57_01447700.
  L-Tyrosine <=> 3-(4-Hydroxyphenyl)pyruvate. L-Tyrosine + 2-Oxoglutarate <=> 3-(4-Hydroxyphenyl)pyruvate + L-Glutamate (R00734, EC 2.6.1.1, 2.6.1.5, 2.6.1.57, 2.6.1.9). Catalysed by histidinol-phosphate aminotransferase: NCS57_00277400; aromatic amino acid aminotransferase I / 2-aminoadipate transaminase: NCS57_00055100, NCS57_00461400, NCS57_01226300, NCS57_01313200; aspartate aminotransferase, cytoplasmic: NCS57_00253300, NCS57_00984200, NCS57_01338200; aspartate aminotransferase, mitochondrial: NCS57_00709300.
  L-Tyrosine <=> Tyramine. L-Tyrosine <=> Tyramine + CO2 (R00736, EC 4.1.1.28). Catalysed by aromatic-L-amino-acid/L-tryptophan decarboxylase: NCS57_01233500.
  Tyramine <=> Dopamine. Tyramine + Oxygen + NADH + H+ <=> Dopamine + NAD+ + H2O (R02383, EC 1.14.18.1). Catalysed by tyrosinase: NCS57_00191000, NCS57_00292200, NCS57_00364100, NCS57_00676300, NCS57_01020500, NCS57_01257400, NCS57_01393600, NCS57_01420700, NCS57_01447700.
  Coniferyl alcohol <=> Guaiacyl lignin (R02596, EC 1.11.1.21). Catalysed by catalase-peroxidase: NCS57_01347700, NCS57_01369400.
  4-Coumaryl alcohol <=> p-Hydroxyphenyl lignin (R04007, EC 1.11.1.21). Catalysed by catalase-peroxidase: NCS57_01347700, NCS57_01369400.
  Geranylgeranyl diphosphate <=> all-trans-Hexaprenyl diphosphate. Geranylgeranyl diphosphate + 2 Isopentenyl diphosphate <=> all-trans-Hexaprenyl diphosphate + 2 Diphosphate (R09246, EC 2.5.1.82). Catalysed by hexaprenyl diphosphate synthase: NCS57_00686000.
  Dimethylallyl diphosphate <=> tRNA containing 6-isopentenyladenosine. Dimethylallyl diphosphate + tRNA adenine <=> Diphosphate + tRNA containing 6-isopentenyladenosine (R01122, EC 2.5.1.75). Catalysed by tRNA dimethylallyltransferase: NCS57_00999600.
  Menaquinone <=> Menaquinol. Menaquinone + H+ + NADH <=> Menaquinol + NAD+ (R02964, EC 1.6.5.2). Catalysed by NAD(P)H dehydrogenase (quinone): NCS57_00041500.
  Phylloquinol <=> Phylloquinone. Phylloquinone + NADH + H+ <=> Phylloquinol + NAD+ (R03816, EC 1.6.5.2). Catalysed by NAD(P)H dehydrogenase (quinone): NCS57_00041500.
  L-Glutamate <=> 2-Oxoglutarate. 2 L-Glutamate + NAD+ <=> L-Glutamine + 2-Oxoglutarate + NADH + H+ (R00093, EC 1.4.1.14). Catalysed by glutamate synthase (NADH): NCS57_00038200.
  2-Oxoglutarate <=> (R)-2-Hydroxybutane-1,2,4-tricarboxylate. Acetyl-CoA + H2O + 2-Oxoglutarate <=> (R)-2-Hydroxybutane-1,2,4-tricarboxylate + CoA (R00271, EC 2.3.3.14). Catalysed by homocitrate synthase: NCS57_00167300, NCS57_00956000.
  (R)-2-Hydroxybutane-1,2,4-tricarboxylate <=> (Z)-But-1-ene-1,2,4-tricarboxylate. (R)-2-Hydroxybutane-1,2,4-tricarboxylate <=> (Z)-But-1-ene-1,2,4-tricarboxylate + H2O (R03444, EC 4.2.1.-). Catalysed by homoaconitase: NCS57_00739500.
  2-Oxoglutarate <=> Succinyl-CoA. 2-Oxoglutarate + CoA + NAD+ <=> Succinyl-CoA + CO2 + NADH + H+ (R08549, EC 1.2.1.105). Catalysed by 2-oxoglutarate dehydrogenase E1 component: NCS57_00683500, NCS57_01050700; dihydrolipoyl dehydrogenase: NCS57_00549800; 2-oxoglutarate dehydrogenase E2 component (dihydrolipoamide succinyltransferase): NCS57_00547500, NCS57_00683400.
  L-Glutamate <=> L-Glutamyl 5-phosphate. ATP + L-Glutamate <=> ADP + L-Glutamyl 5-phosphate (R00239, EC 2.7.2.11). Catalysed by glutamate 5-kinase: NCS57_00610600.
  L-Glutamate <=> N-Acetyl-L-glutamate. Acetyl-CoA + L-Glutamate <=> CoA + N-Acetyl-L-glutamate (R00259, EC 2.3.1.1). Catalysed by amino-acid N-acetyltransferase: NCS57_01242100; glutamate N-acetyltransferase / amino-acid N-acetyltransferase: NCS57_01144300.
  N-Acetyl-L-glutamate <=> N-Acetyl-L-glutamate 5-phosphate. ATP + N-Acetyl-L-glutamate <=> ADP + N-Acetyl-L-glutamate 5-phosphate (R02649, EC 2.7.2.8). Catalysed by N-acetyl-gamma-glutamyl-phosphate reductase / acetylglutamate kinase: NCS57_00419200.
  Uroporphyrinogen I <=> Coproporphyrinogen I. Uroporphyrinogen I <=> Coproporphyrinogen I + 4 CO2 (R04972, EC 4.1.1.37). Catalysed by uroporphyrinogen decarboxylase: NCS57_00046900.
  Coproporphyrinogen III <=> Coproporphyrin III. Coproporphyrinogen III + 3 Oxygen <=> Coproporphyrin III + 3 Hydrogen peroxide (R04178, EC 1.3.3.15). Catalysed by protoporphyrinogen/coproporphyrinogen III oxidase: NCS57_00055500.
  Heme <=> Heme O. Heme + H2O + trans,trans-Farnesyl diphosphate <=> Heme O + Diphosphate (R07411, EC 2.5.1.141). Catalysed by heme o synthase: NCS57_01102700.
  Heme O <=> Heme A. Heme O + H2O + 2 Acceptor <=> Heme A + 2 Reduced acceptor (R07412, EC 1.17.99.9). Catalysed by heme a synthase: NCS57_00398500.
  3-Phospho-D-glycerate <=> 3-Phospho-D-glyceroyl phosphate. ATP + 3-Phospho-D-glycerate <=> ADP + 3-Phospho-D-glyceroyl phosphate (R01512, EC 2.7.2.3). Catalysed by phosphoglycerate kinase: NCS57_00816700.
  3-Phospho-D-glycerate <=> 3-Phosphonooxypyruvate. 3-Phospho-D-glycerate + NAD+ <=> 3-Phosphonooxypyruvate + NADH + H+ (R01513, EC 1.1.1.95). Catalysed by D-3-phosphoglycerate dehydrogenase / 2-oxoglutarate reductase: NCS57_00288500, NCS57_01111500.
  L-Serine <=> Pyruvate. L-Serine <=> Pyruvate + Ammonia (R00220, EC 4.3.1.17, 4.3.1.19). Catalysed by threonine dehydratase: NCS57_00159200, NCS57_00748500, NCS57_01314400; L-serine/L-threonine ammonia-lyase: NCS57_00378500, NCS57_01126500.
  L-Serine <=> O-Phospho-L-serine. O-Phospho-L-serine + H2O <=> L-Serine + Orthophosphate (R00582, EC 3.1.3.3). Catalysed by phosphoserine phosphatase: NCS57_00420100.
  O-Phospho-L-serine <=> 3-Phosphonooxypyruvate. O-Phospho-L-serine + 2-Oxoglutarate <=> 3-Phosphonooxypyruvate + L-Glutamate (R04173, EC 2.6.1.52). Catalysed by phosphoserine aminotransferase: NCS57_01161300.
  L-Serine <=> L-Cysteine. L-Serine + Hydrogen sulfide <=> L-Cysteine + H2O (R00891, EC 4.2.1.22). Catalysed by cystathionine beta-synthase: NCS57_01394000.
  L-Serine <=> L-Cystathionine. L-Serine + L-Homocysteine <=> L-Cystathionine + H2O (R01290, EC 4.2.1.22). Catalysed by cystathionine beta-synthase: NCS57_01394000.
  L-Cystathionine <=> L-Cysteine. L-Cystathionine + H2O <=> L-Cysteine + Ammonia + 2-Oxobutanoate (R01001, EC 4.4.1.1). Catalysed by cystathionine gamma-lyase: NCS57_00066000.
  L-Cystathionine <=> L-Homocysteine. L-Cystathionine + H2O <=> L-Homocysteine + Ammonia + Pyruvate (R01286, EC 4.4.1.13). Catalysed by cysteine-S-conjugate beta-lyase: NCS57_01243000.
  2-Oxo-5-methylthiopentanoic acid <=> Homomethionine. 2-Oxo-5-methylthiopentanoic acid + L-Amino acid <=> Homomethionine + 2-Oxo acid (R08622, EC 2.6.1.-). Catalysed by branched-chain amino acid aminotransferase: NCS57_00174900, NCS57_00205300, NCS57_00291200, NCS57_00329700, NCS57_00813200, NCS57_00930400, NCS57_00932400, NCS57_00937700, NCS57_01078100, NCS57_01221400.
  L-Homocysteine <=> L-Methionine. 5-Methyltetrahydropteroyltri-L-glutamate + L-Homocysteine <=> Tetrahydropteroyltri-L-glutamate + L-Methionine (R04405, EC 2.1.1.14). Catalysed by 5-methyltetrahydropteroyltriglutamate--homocysteine methyltransferase: NCS57_00698400.
  L-Homocysteine <=> L-Methionine. S-Methyl-L-methionine + L-Homocysteine <=> 2 L-Methionine (R11063, EC 2.1.1.10). Catalysed by homocysteine S-methyltransferase: NCS57_00771300.
  D-Glycerate <=> 2-Phospho-D-glycerate. D-Glycerate + ATP <=> 2-Phospho-D-glycerate + ADP (R08572, EC 2.7.1.165). Catalysed by glycerate 2-kinase: NCS57_00905000.
  2-Phospho-D-glycerate <=> Phosphoenolpyruvate. 2-Phospho-D-glycerate <=> Phosphoenolpyruvate + H2O (R00658, EC 4.2.1.11). Catalysed by enolase 1/2/3: NCS57_00048500, NCS57_00181000.
  2-Phospho-D-glycerate <=> 3-Phospho-D-glycerate (R01518, EC 5.4.2.12). Catalysed by 2,3-bisphosphoglycerate-independent phosphoglycerate mutase: NCS57_00579100.
  Ammonia <=> L-Glutamine. L-Glutamine + H2O <=> L-Glutamate + Ammonia (R00256, EC 6.3.5.5). Catalysed by carbamoyl-phosphate synthase large subunit: NCS57_00062100; carbamoyl-phosphate synthase small subunit: NCS57_00267000; carbamoyl-phosphate synthase / aspartate carbamoyltransferase: NCS57_00277200.
  L-Proline <=> (S)-1-Pyrroline-5-carboxylate. L-Proline + NAD+ <=> (S)-1-Pyrroline-5-carboxylate + NADH + H+ (R01248, EC 1.5.1.2). Catalysed by pyrroline-5-carboxylate reductase: NCS57_00332500, NCS57_00625300, NCS57_00806300, NCS57_00952700, NCS57_01253700, NCS57_01319700.
  L-Proline <=> (S)-1-Pyrroline-5-carboxylate. L-Proline + NADP+ <=> (S)-1-Pyrroline-5-carboxylate + NADPH + H+ (R01251, EC 1.5.1.2). Catalysed by pyrroline-5-carboxylate reductase: NCS57_00332500, NCS57_00625300, NCS57_00806300, NCS57_00952700, NCS57_01253700, NCS57_01319700.
  L-Proline <=> (S)-1-Pyrroline-5-carboxylate. L-Proline + Quinone <=> (S)-1-Pyrroline-5-carboxylate + Hydroquinone (R01253, EC 1.5.5.2). Catalysed by proline dehydrogenase: NCS57_00547600.
  ATP + Glycerol <=> ADP + sn-Glycerol 3-phosphate (R00847, EC 2.7.1.30). Catalysed by glycerol kinase: NCS57_00417900, NCS57_00468600.
  Links sn-Glycerol 3-phosphate and Glycerol. sn-Glycerol 3-phosphate + H2O <=> Glycerol + Orthophosphate (R00841, EC 3.1.3.21). Catalysed by glycerol-1-phosphatase: NCS57_00591800.
  ATP + Glycerone <=> ADP + Glycerone phosphate (R01011, EC 2.7.1.29). Catalysed by triose/dihydroxyacetone kinase / FAD-AMP lyase (cyclizing): NCS57_00476800, NCS57_00906100, NCS57_01141300.
  ADP <=> ATP. ATP + H2O <=> ADP + Orthophosphate (R00086, EC 3.6.1.5). Catalysed by Golgi apyrase: NCS57_00837500.
  Links 1-Acylglycerol and Glycerol. 1-Acylglycerol + H2O <=> Glycerol + Fatty acid (R01351, EC 3.1.1.23). Catalysed by acylglycerol lipase: NCS57_00863500, NCS57_01247900.
  Links D-Glyceraldehyde and D-Glycerate. D-Glyceraldehyde + NAD+ + H2O <=> D-Glycerate + NADH + H+ (R01752, EC 1.2.1.3). Catalysed by aldehyde dehydrogenase (NAD+): NCS57_00129000, NCS57_00164600, NCS57_00360000, NCS57_00517000, NCS57_00517700, NCS57_00669600, NCS57_00758600, NCS57_00793400, NCS57_00806100, NCS57_00829700, NCS57_00848600, NCS57_00907400, NCS57_01068000, NCS57_01223600, NCS57_01254900, NCS57_01430900, NCS57_01467000, NCS57_01488100.
  Links Triacylglycerol and 1,2-Diacyl-sn-glycerol. Triacylglycerol + H2O <=> 1,2-Diacyl-sn-glycerol + Fatty acid (R02250, EC 3.1.1.3). Catalysed by TAG lipase / steryl ester hydrolase / phospholipase A2 / LPA acyltransferase: NCS57_01101100; TAG lipase / lysophosphatidylethanolamine acyltransferase: NCS57_00097400; lipase ATG15: NCS57_00887700.
  1,2-Diacyl-sn-glycerol <=> Phosphatidate. Phosphatidate + H2O <=> 1,2-Diacyl-sn-glycerol + Orthophosphate (R02239, EC 3.1.3.4). Catalysed by phosphatidate phosphatase LPIN: NCS57_00139600; diacylglycerol diphosphate phosphatase / phosphatidate phosphatase: NCS57_00307200.
  CDP-diacylglycerol <=> Phosphatidylserine. CDP-diacylglycerol + L-Serine <=> CMP + Phosphatidylserine (R01800, EC 2.7.8.8). Catalysed by CDP-diacylglycerol---serine O-phosphatidyltransferase: NCS57_00553000.
  Phosphatidylserine <=> Phosphatidylethanolamine. Phosphatidylserine <=> Phosphatidylethanolamine + CO2 (R02055, EC 4.1.1.65). Catalysed by phosphatidylserine decarboxylase: NCS57_00200300, NCS57_00719300, NCS57_01200100, NCS57_01249700, NCS57_01258600.
  Phosphatidylethanolamine <=> Phosphatidate. Phosphatidylethanolamine + H2O <=> Ethanolamine + Phosphatidate (R02051, EC 3.1.4.4). Catalysed by phospholipase D1/2: NCS57_01237800.
  Phosphatidate <=> CDP-diacylglycerol. CTP + Phosphatidate <=> Diphosphate + CDP-diacylglycerol (R01799, EC 2.7.7.41). Catalysed by phosphatidate cytidylyltransferase: NCS57_00841700.
  Phosphatidylcholine <=> Phosphatidate. Phosphatidylcholine + H2O <=> Phosphatidate + Choline (R01310, EC 3.1.4.4). Catalysed by phospholipase D1/2: NCS57_01237800.
  Phosphatidate <=> 1-Acyl-sn-glycerol 3-phosphate. Phosphatidate + CoA <=> 1-Acyl-sn-glycerol 3-phosphate + Acyl-CoA (R02241, EC 2.3.1.51). Catalysed by lysophosphatidate acyltransferase: NCS57_00639100; lysophospholipid acyltransferase: NCS57_00891500; TAG lipase / steryl ester hydrolase / phospholipase A2 / LPA acyltransferase: NCS57_01101100; 1-acylglycerol-3-phosphate O-acyltransferase: NCS57_01266400.
  Phosphatidylcholine <=> 1,2-Diacyl-sn-glycerol. Phosphatidylcholine + H2O <=> 1,2-Diacyl-sn-glycerol + Choline phosphate (R01312, EC 3.1.4.3). Catalysed by phospholipase C: NCS57_01376500.
  Links 1,2-Diacyl-sn-glycerol and Triacylglycerol. Phospholipid + 1,2-Diacyl-sn-glycerol <=> Lysophospholipid + Triacylglycerol (R05333, EC 2.3.1.158). Catalysed by phospholipid:diacylglycerol acyltransferase: NCS57_00552500.
  Links Triacylglycerol and 1,2-Diacyl-sn-glycerol. Triacylglycerol + CoA <=> 1,2-Diacyl-sn-glycerol + Acyl-CoA (R02251, EC 2.3.1.20). Catalysed by diacylglycerol O-acyltransferase 1: NCS57_00634000.
  1,2-Diacyl-sn-glycerol <=> Phosphatidate. CTP + 1,2-Diacyl-sn-glycerol <=> CDP + Phosphatidate (R09944, EC 2.7.1.174). Catalysed by diacylglycerol kinase (CTP): NCS57_00690300.
  Phosphatidylcholine <=> (9Z,12Z,15Z)-Octadecatrienoic acid. Phosphatidylcholine + H2O <=> 1-Acyl-sn-glycero-3-phosphocholine + (9Z,12Z,15Z)-Octadecatrienoic acid (R07859, EC 3.1.1.4). Catalysed by TAG lipase / steryl ester hydrolase / phospholipase A2 / LPA acyltransferase: NCS57_01101100; cytosolic phospholipase A2: NCS57_01238700, NCS57_01429100.
  Phosphatidylethanolamine <=> 1,2-Diacyl-sn-glycerol. Phosphatidylethanolamine + H2O <=> 1,2-Diacyl-sn-glycerol + Ethanolamine phosphate (R02052, EC 3.1.4.3). Catalysed by phospholipase C: NCS57_01376500.
  Phosphatidylethanolamine <=> Phosphatidyl-N-methylethanolamine. S-Adenosyl-L-methionine + Phosphatidylethanolamine <=> S-Adenosyl-L-homocysteine + Phosphatidyl-N-methylethanolamine (R02056, EC 2.1.1.17). Catalysed by phosphatidylethanolamine/phosphatidyl-N-methylethanolamine N-methyltransferase: NCS57_00395600; phosphatidylethanolamine N-methyltransferase: NCS57_00248700.
  Phosphatidyl-N-methylethanolamine <=> Phosphatidyl-N-dimethylethanolamine. S-Adenosyl-L-methionine + Phosphatidyl-N-methylethanolamine <=> S-Adenosyl-L-homocysteine + Phosphatidyl-N-dimethylethanolamine (R03424, EC 2.1.1.71). Catalysed by phosphatidylethanolamine/phosphatidyl-N-methylethanolamine N-methyltransferase: NCS57_00395600.
  Phosphatidyl-N-dimethylethanolamine <=> Phosphatidylcholine. S-Adenosyl-L-methionine + Phosphatidyl-N-dimethylethanolamine <=> S-Adenosyl-L-homocysteine + Phosphatidylcholine (R01320, EC 2.1.1.71). Catalysed by phosphatidylethanolamine/phosphatidyl-N-methylethanolamine N-methyltransferase: NCS57_00395600.
  Phosphatidylethanolamine <=> 1,2-Diacyl-sn-glycerol. CDP-ethanolamine + 1,2-Diacyl-sn-glycerol <=> CMP + Phosphatidylethanolamine (R02057, EC 2.7.8.1). Catalysed by ethanolaminephosphotransferase: NCS57_00166300, NCS57_00413200.
  L-Ornithine <=> L-Glutamate 5-semialdehyde. L-Ornithine + 2-Oxoglutarate <=> L-Glutamate 5-semialdehyde + L-Glutamate (R00667, EC 2.6.1.13). Catalysed by ornithine--oxo-acid transaminase: NCS57_00259700, NCS57_01030000, NCS57_01358500, NCS57_01490600.
  L-Glutamate 5-semialdehyde <=> L-Glutamyl 5-phosphate. L-Glutamate 5-semialdehyde + Orthophosphate + NADP+ <=> L-Glutamyl 5-phosphate + NADPH + H+ (R03313, EC 1.2.1.41). Catalysed by glutamate-5-semialdehyde dehydrogenase: NCS57_00748300.
  N-Acetyl-L-glutamate 5-semialdehyde <=> N-Acetyl-L-glutamate 5-phosphate. N-Acetyl-L-glutamate 5-semialdehyde + Orthophosphate + NADP+ <=> N-Acetyl-L-glutamate 5-phosphate + NADPH + H+ (R03443, EC 1.2.1.38). Catalysed by N-acetyl-gamma-glutamyl-phosphate reductase / acetylglutamate kinase: NCS57_00419200.
  L-Ornithine <=> Putrescine. L-Ornithine <=> Putrescine + CO2 (R00670, EC 4.1.1.17). Catalysed by ornithine decarboxylase: NCS57_01168000.
  N-Methylputrescine <=> 1-Methylpyrrolinium. N-Methylputrescine + Oxygen + H+ <=> 1-Methylpyrrolinium + Hydrogen peroxide + Ammonia (R04027, EC 1.4.3.21). Catalysed by primary-amine oxidase: NCS57_00198600, NCS57_00326700, NCS57_00471300, NCS57_00521700, NCS57_00904000, NCS57_00932000, NCS57_01067800, NCS57_01075000, NCS57_01285900, NCS57_01412200, NCS57_01491800.
  S-Adenosylmethioninamine + Putrescine <=> Spermidine. S-Adenosylmethioninamine + Putrescine <=> 5'-Methylthioadenosine + Spermidine (R01920, EC 2.5.1.16). Catalysed by spermidine synthase: NCS57_00722700.
  sn-Glycerol 3-phosphate <=> Glycerone phosphate. sn-Glycerol 3-phosphate + NAD+ <=> Glycerone phosphate + NADH + H+ (R00842, EC 1.1.1.8). Catalysed by glycerol-3-phosphate dehydrogenase (NAD+): NCS57_00221700.
  sn-Glycerol 3-phosphate <=> Glycerone phosphate. sn-Glycerol 3-phosphate + FAD <=> Glycerone phosphate + FADH2 (R00848, EC 1.1.5.3). Catalysed by glycerol-3-phosphate dehydrogenase: NCS57_00468800, NCS57_01049800.
